One subsystem of Path2Models BMID000000142237, a genome-scale metabolic model of Tetrapisispora phaffii (strain ATCC 24235 / CBS 4417 / NBRC 1672 / NRRL Y-8282 / UCD 70-5): 22 reactions and 33 genes.
The model assigns no subsystems; reactions are grouped by the KEGG pathway of their KEGG reaction, so a group may be only a fragment of its pathway. Arrows are two-way because the pipeline did not curate directions.

reaction | equation | compartment | EC | gene rule | PMID
D-fructose-1,6-bisphosphate D-glyceraldehyde-3-phosphate-lyase (glycerone-phosphate-forming) | D-fructofuranose 1,6-bisphosphate(4-) ⇌ D-glyceraldehyde 3-phosphate + glycerone phosphate | intracellular | 4.1.2.13 | TPHA0N01360 | -
ATP:glycerone phosphotransferase | H(+) + ADP + glycerone phosphate ⇌ ATP + glycerone | intracellular | 2.7.1.29 | DAK1 | -
ATP:D-fructose-6-phosphate 1-phosphotransferase | H(+) + D-fructofuranose 1,6-bisphosphate(4-) + ADP ⇌ ATP + beta-D-fructofuranose 6-phosphate(2-) | intracellular | 2.7.1.11 | PFK1 or PFK2 or FBP1 | -
D-Fructose-1,6-bisphosphate 1-phosphohydrolase | H2O + D-fructofuranose 1,6-bisphosphate(4-) ⇌ beta-D-fructofuranose 6-phosphate(2-) + phosphate | intracellular | 3.1.3.11 | FBP1 or PFK1 or PFK2 | -
Acetate:CoA ligase (AMP-forming) | diphosphate(3-) + AMP + acetyl-CoA(4-) ⇌ CoA + acetate + ATP | intracellular | 6.2.1.1 | ACS2 or ACS1 | -
(S)-malate:NAD+ oxidoreductase | H(+) + NADH(2-) + oxaloacetate ⇌ NAD(+) + (S)-malate | intracellular | 1.1.1.299, 1.1.1.37, 1.1.1.38 | MDH2 or MDH3 or MDH1 | -
3-Phospho-D-glycerate:NAD+ 2-oxidoreductase | H(+) + NADH(2-) + 3-phospho-hydroxypyruvate ⇌ 3-phospho-D-glycerate + NAD(+) | intracellular | 1.1.1.95 | TPHA0J01050 | -
2-Phospho-D-glycerate 2,3-phosphomutase | 3-phospho-D-glycerate ⇌ 2-phospho-D-glycerate | intracellular | 5.4.2.1, 5.4.2.4 | SHB17 or GPM1 or TPHA0G01300 or GPM3 | -
2-phospho-D-glycerate hydro-lyase (phosphoenolpyruvate-forming) | H2O + phosphoenolpyruvate ⇌ 2-phospho-D-glycerate | intracellular | 4.2.1.11 | TPHA0H01210 | -
S-(hydroxymethyl)glutathione dehydrogenase | H(+) + NADH(2-) + S-formylglutathionate(1-) ⇌ S-(hydroxymethyl)glutathione(1-) + NAD(+) | intracellular | 1.-.-.-, 1.1.1.284 | SFA1 | -
methanol:NAD+ oxidoreductase | H(+) + NADH(2-) + formaldehyde ⇌ methanol + NAD(+) | intracellular | 1.1.1.244 | CTA1 or TPHA0P01840 | -
Methanol:oxygen oxidereductase | hydrogen peroxide + formaldehyde ⇌ methanol + dioxygen | intracellular | 1.1.3.13 | CTA1 or TPHA0P01840 | -
methanol:ferricytochrome-c oxidoreductase | 2 H(+) + 2 ferrocytochrome c + formaldehyde ⇌ methanol + 2 ferricytochrome c | intracellular | 1.1.2.7 | CTA1 or TPHA0P01840 | -
3-Phosphoserine:2-oxoglutarate aminotransferase | 2-oxoglutarate + O-phospho-L-serine ⇌ 3-phospho-hydroxypyruvate + L-glutamate | intracellular | 2.6.1.52 | SER1 | -
O-phospho-L-serine phosphohydrolase | H2O + O-phospho-L-serine ⇌ L-serine + phosphate | intracellular | 3.1.3.2, 3.1.3.26, 3.1.3.3, 3.1.3.8 | SER2 | -
L-Serine:glyoxylate aminotransferase | L-serine + glyoxylate ⇌ glycine + 3-hydroxypyruvate | intracellular | 2.6.1.45 | AGX1 or TPHA0D00410 or SHM1 or SHM2 | -
5,10-Methylenetetrahydrofolate:glycine hydroxymethyltransferase | (6R)-5,10-methylenetetrahydrofolate + H2O + glycine ⇌ L-serine + (6S)-5,6,7,8-tetrahydrofolate | intracellular | 2.1.2.1 | TPHA0D00410 or SHM1 or SHM2 or GCV1 | -
5,10-methylenetetrahydromethanopterin:glycine hydroxymethyltransferase | H2O + glycine + 5,10-methylenetetrahydromethanopterin(3-) ⇌ L-serine + 5,6,7,8-tetrahydromethanopterin(3-) | intracellular | 2.1.2.-, 2.1.2.1 | TPHA0D00410 or SHM1 or SHM2 | -
S-Formylglutathione hydrolase | H2O + S-formylglutathionate(1-) ⇌ H(+) + formate + glutathione | intracellular | 3.1.2.12 | TPHA0I02720 | -
phosphate:oxaloacetate carboxy-lyase (adding phosphate;phosphoenolpyruvate-forming) | H(+) + oxaloacetate + phosphate ⇌ CO(2) + H2O + phosphoenolpyruvate | intracellular | 4.1.1.31 | PCK1 | -
pyruvate:ferredoxin 2-oxidoreductase (CoA-acetylating) | H(+) + CO(2) + reduced ferredoxin + acetyl-CoA(4-) ⇌ CoA + oxidized ferredoxin + pyruvate | intracellular | 1.2.7.-, 1.2.7.1 | PDA1 or PDB1 or LPD1 or LAT1 | -
ATP:pyruvate,water phosphotransferase | H2O + pyruvate + ATP ⇌ 2 H(+) + AMP + phosphoenolpyruvate + phosphate | intracellular | 2.7.9.2 | PYK2 | -

Genes: TPHA0N01360, TPHA0H01210, SHB17, GPM1, TPHA0G01300, GPM3, PFK1, PFK2, FBP1, ACS2, ACS1, MDH2, MDH3, MDH1, AGX1, TPHA0D00410, SHM1, SHM2, TPHA0J01050, SER1, SER2, GCV1, DAK1, TPHA0I02720, SFA1, CTA1, TPHA0P01840, PDA1, PDB1, LPD1, LAT1, PCK1, PYK2

Subsystem: Methane metabolism